map00400 in an organism or community that the file does not name
Subsystem of A1 (SystemsBioinformatics/pub-data), a genome-scale metabolic model of an organism or community that the file does not name. It holds 18 reactions and 16 genes.

1. Shikimate dehydrogenase, EC 1.1.1.25, 1.1.1.282
   H+ + 3-Dehydroshikimate + NADPH ⇌ Shikimate + NADP+  (cytosol)
   Genes: BP3004

2. Shikimate kinase, EC 2.7.1.71
   Shikimate + ATP C10H12N5O13P3 → H+ + Shikimate 5-phosphate + ADP C10H12N5O10P2  (cytosol)
   Genes: BP3656

3. 3-phosphoshikimate 1-carboxyvinyltransferase, EC 2.5.1.19
   Shikimate 5-phosphate + Phosphoenolpyruvate ⇌ Phosphate + 5-O-(1-Carboxyvinyl)-3-phosphoshikimate  (cytosol)
   Genes: BP0948

4. Chorismate synthase, EC 4.2.3.5
   5-O-(1-Carboxyvinyl)-3-phosphoshikimate → Phosphate + Chorismate  (cytosol)
   Genes: BP1462

5. Chorismate mutase, EC 5.4.99.5
   Chorismate → Prephenate  (cytosol)
   Genes: BP0946

6. Prephenate dehydratase, EC 4.2.1.51, 4.2.1.91
   H+ + Prephenate → CO2 + H2O + Phenylpyruvate  (cytosol)
   Genes: BP0946

7. Phenylalanine transaminase, EC 2.6.1.1, 2.6.1.5, 2.6.1.57
   2-Oxoglutarate + L-Phenylalanine ⇌ L-Glutamate + Phenylpyruvate  (cytosol)
   Genes: (BP3398) or (BP2858)

8. Aspartate transaminase, EC 2.6.1.1
   L-Aspartate + 2-Oxoglutarate ⇌ Oxaloacetate + L-Glutamate  (cytosol)
   Genes: BP2858

9. Histidinol-phosphate transaminase, EC 2.6.1.9
   3-(Imidazol-4-yl)-2-oxopropyl phosphate + L-Glutamate → 2-Oxoglutarate + L-Histidinol phosphate  (cytosol)
   Genes: (BP3769) or (BP2194)

10. Anthranilate synthase, EC 4.1.3.27
   Chorismate + L-Glutamine → Pyruvate + Anthranilate + H+ + L-Glutamate  (cytosol)
   Genes: BP3262 and BP3264

11. Anthranilate phosphoribosyltransferase, EC 2.4.2.18
   5-Phospho-alpha-D-ribose 1-diphosphate + Anthranilate → Diphosphate + N-(5-Phospho-D-ribosyl)anthranilate  (cytosol)
   Genes: BP3262

12. Phosphoribosylanthranilate isomerase (irreversible), EC 5.3.1.24
   N-(5-Phospho-D-ribosyl)anthranilate → 1-(2-Carboxyphenylamino)-1-deoxy-D-ribulose 5-phosphate  (cytosol)
   Genes: BP3261

13. Indole-3-glycerol-phosphate synthase, EC 4.1.1.48
   H+ + 1-(2-Carboxyphenylamino)-1-deoxy-D-ribulose 5-phosphate → C'-(3-Indolyl)-glycerol 3-phosphate + CO2 + H2O  (cytosol)
   Genes: BP3261

14. Tryptophan synthase (indoleglycerol phosphate), EC 4.1.2.8, 4.2.1.20
   C'-(3-Indolyl)-glycerol 3-phosphate → Indole + Glyceraldehyde 3-phosphate  (cytosol)
   Genes: BP3589 and BP3590

15. Tryptophan synthase (indole), EC 4.2.1.122, 4.2.1.20
   Indole + L-Serine → L-Tryptophan + H2O  (cytosol)
   Genes: BP3589 and BP3590

16. Tryptophan synthase (indoleglycerol phosphate), EC 4.2.1.20
   C'-(3-Indolyl)-glycerol 3-phosphate + L-Serine → Glyceraldehyde 3-phosphate + L-Tryptophan + H2O  (cytosol)
   Genes: BP3589 and BP3590

17. 3-deoxy-D-arabino-heptulosonate 7-phosphate synthetase, EC 2.5.1.54
   D-Erythrose 4-phosphate + H2O + Phosphoenolpyruvate → Phosphate + 2-Dehydro-3-deoxy-D-arabino-heptonate 7-phosphate  (cytosol)
   Genes: BP2908

18. 3-dehydroquinate synthase, EC 4.2.3.4
   2-Dehydro-3-deoxy-D-arabino-heptonate 7-phosphate → Phosphate + 3-Dehydroquinate  (cytosol)
   Genes: BP3657

Genes: BP0948, BP3004, BP3656, BP3261, BP2908, BP3398, BP2858, BP3262, BP0946, BP1462, BP3657, BP3769, BP2194, BP3264, BP3589, BP3590